model (SysBioChalmers/EnzymeConstrained_humanModels): Pyruvate metabolism
Organism: Homo sapiens
30 reactions and 46 genes.

- acetaldehyde + H2O + NAD+ => acetate + 2 H+ + NADH in the cytosol. HMR_1568 (EC 1.2.1.4, 1.2.1.5), encoded by ALDH3B1 or ALDH3A1 or ALDH3B2 or ALDH1A3. PMID 11790142, 2060039, 2549038, 4387261, 8155713, 8328987.
- malate + NAD+ => CO2 + NADH + pyruvate in the mitochondria. HMR_4087 (EC 1.1.1.38, 1.1.1.39), encoded by ME2 or ME3. PMID 15989682, 16171388, 4407365, 4778267, 7757881, 8106447.
- ATP + HCO3- + pyruvate => ADP + H+ + OAA + Pi in the mitochondria. HMR_4143 (EC 6.4.1.1), encoded by PC. PMID 12437512, 7918683.
- GTP + OAA => CO2 + GDP + PEP in the mitochondria. HMR_4103 (EC 4.1.1.32), encoded by PCK2. PMID 11851336, 14505680, 728402, 8325643, 8645161.
- H+ + NADH + pyruvate <=> L-lactate + NAD+ in the mitochondria. HMR_4280 (EC 1.1.1.27), encoded by LDHB or LDHA or UEVLD or LDHC or LDHAL6A or LDHAL6B. PMID 12042361, 17045662, 7449128, 9927705, 18253497.
- malate + NADP+ => CO2 + NADPH + pyruvate in the cytosol. HMR_4089 (EC 1.1.1.38, 1.1.1.40), encoded by RWDD2A or ME1. PMID 15989682, 16171388, 1935931, 4407365, 4778267, 7757881, 8106447.
- D-lactate + NAD+ <=> H+ + NADH + pyruvate in the cytosol. HMR_8512 (EC 1.1.2.4), encoded by LDHD.
- malate + NADP+ => CO2 + NADPH + pyruvate in the mitochondria. HMR_4091 (EC 1.1.1.38, 1.1.1.40), encoded by ME2 or ME3. PMID 15989682, 16171388, 1935931, 4407365, 4778267, 7757881, 8106447.
- GTP + OAA => CO2 + GDP + PEP in the cytosol. HMR_4101 (EC 4.1.1.32), encoded by PCK1. PMID 11851336, 14505680, 728402, 8325643, 8645161.
- CDP + H+ + PEP => CTP + pyruvate in the cytosol. HMR_4193 (EC 2.7.1.40), encoded by PKM or PKLR. PMID 1009117, 7154942.
- acetone + H+ + NADPH + O2 => H2O + hydroxyacetone + NADP+ in the cytosol. HMR_8498, encoded by CYP2E1.
- H+ + hydroxyacetone + NADPH + O2 => 2 H2O + methylglyoxal + NADP+ in the cytosol. HMR_8499, encoded by CYP2E1.
- GSH + methylglyoxal => (R)-S-lactoylglutathione in the cytosol. HMR_3853 (EC 4.4.1.5), encoded by GLO1 or GLOD4.
- (R)-S-lactoylglutathione + H2O => D-lactate + GSH + H+ in the cytosol. HMR_3857 (EC 3.1.2.6), encoded by HAGH or HAGHL.
- D-lactate [cytosol] + 2 ferricytochrome C [mitochondria] => 2 ferrocytochrome C [mitochondria] + 2 H+ [cytosol] + pyruvate [cytosol]. (R)-Lactate:Ferricytochrome-C 2-Oxidoreductase (EC 1.1.2.4), encoded by LDHD or CYB5D1.
- (R)-S-lactoylglutathione + H+ + NADH <=> D-lactaldehyde + GSH + NAD+ in the cytosol. HMR_8502 (EC 1.1.1.1), encoded by ADHFE1 or ADH6 or ADH1A or ADH7 or ADH1B or ADH5 or ADH4 or ADH1C.
- D-lactaldehyde + H2O + NAD+ => D-lactate + 2 H+ + NADH in the cytosol. HMR_8504 (EC 1.2.1.3), encoded by ALDH3A2 or ALDH2 or ALDH1B1 or ALDH9A1 or ALDH7A1.
- D-lactaldehyde + H+ + NADPH => NADP+ + propane-1,2-diol in the cytosol. HMR_8509 (EC 1.1.1.21, 1.1.1.2), encoded by AKR7A2 or AKR1B1 or AKR1A1.
- NAD+ + propane-1,2-diol => D-lactaldehyde + H+ + NADH in the cytosol. HMR_8507, encoded by ADHFE1 or ADH6 or PTGR3 or ADH1A or ADH7 or ADH1B or ADH5 or ADH4 or ADH1C.
- NAD+ + propane-1,2-diol => H+ + lactaldehyde + NADH in the cytosol. HMR_8508, encoded by ADHFE1 or ADH6 or PTGR3 or ADH1A or ADH7 or ADH1B or ADH5 or ADH4 or ADH1C.
- H+ + lactaldehyde + NADPH => NADP+ + propane-1,2-diol in the cytosol. Propane-1, 2-Diol:NAD+ 1-Oxidoreductase (EC 1.1.1.21), encoded by AKR1B1 or AKR1B10.
- H2O + lactaldehyde + NAD+ => 2 H+ + L-lactate + NADH in the cytosol. HMR_8503 (EC 1.2.1.4, 1.2.1.5), encoded by ALDH3B1 or ALDH3A2 or ALDH3A1 or ALDH3B2 or ALDH9A1 or ALDH7A1 or ALDH1A3.
- 2 ferricytochrome C [mitochondria] + L-lactate [cytosol] => 2 ferrocytochrome C [mitochondria] + 2 H+ [cytosol] + pyruvate [cytosol]. HMR_8514 (EC 1.1.2.4), encoded by LDHD or CYB5D1.
- H+ + methylglyoxal + NADH => lactaldehyde + NAD+ in the cytosol. HMR_3854 (EC 1.1.1.21), encoded by AKR1B1 or AKR1B10.
- H+ + methylglyoxal + NADPH => hydroxyacetone + NADP+ in the cytosol. HMR_8497 (EC 1.1.1.21, 1.1.1.2), encoded by AKR7A2 or AKR1B1 or AKR1A1.
- H+ + hydroxyacetone + NADPH => NADP+ + propane-1,2-diol in the cytosol. HMR_8500 (EC 1.1.1.21, 1.1.1.2), encoded by AKR7A2 or AKR1B1 or AKR1A1.
- H+ + methylglyoxal + NADPH => D-lactaldehyde + NADP+ in the cytosol. HMR_8501 (EC 1.1.1.79, 1.1.1.81), encoded by GRHPR.
- H2O + lactaldehyde + NAD+ => 2 H+ + L-lactate + NADH in the mitochondria. HMR_8506 (EC 1.2.1.3), encoded by ALDH3A2 or ALDH2 or ALDH1B1 or ALDH9A1 or ALDH7A1.
- (R)-S-lactoylglutathione + H2O => D-lactate + GSH + H+ in the mitochondria. HMR_8511 (EC 3.1.2.6), encoded by HAGH or HAGHL.
- DHAP => methylglyoxal + Pi in the cytosol. HMR_8516, encoded by AUH.

Genes: ALDH3B1, ALDH3A1, ALDH3B2, ALDH1A3, GLO1, GLOD4, AKR1B1, AKR1B10, HAGH, HAGHL, LDHD, CYB5D1, ME2, ME3, RWDD2A, ME1, PCK1, PCK2, PC, PKM, PKLR, AKR7A2, AKR1A1, CYP2E1, GRHPR, ADHFE1, ADH6, ADH1A, ADH7, ADH1B, ADH5, ADH4, ADH1C, ALDH3A2, ALDH9A1, ALDH7A1, ALDH2, ALDH1B1, PTGR3, AUH, LDHB, LDHA, UEVLD, LDHC, LDHAL6A, LDHAL6B